One subsystem of model_Cauris2020 (icakin/Candidas), a genome-scale metabolic model of an organism or community that the file does not name: 3 reactions and 4 genes.

1. CTP + Dolichol <=> CDP + Dolichyl phosphate, EC 2.7.1.108
   C00381_Dolichol + C00063_CTP <=> C00112_CDP + C00110_Dolichyl phosphate  (cytoplasmic)
   Genes: XP_025336885.1
   KEGG R01018

2. Dolichyl diphosphate + H2O <=> Dolichyl phosphate + Orthophosphate, EC 3.6.1.43
   C00621_Dolichyl diphosphate + C00001 <=> C00009_Orthophosphate + C00110_Dolichyl phosphate  (cytoplasmic)
   Genes: XP_025335003.1
   KEGG R01004

3. GDP-mannose + Dolichyl phosphate <=> GDP + Dolichyl phosphate D-mannose, EC 2.4.1.83
   C00096_GDP-mannose + C00110_Dolichyl phosphate <=> C00035_GDP + C03862_Dolichyl phosphate D-mannose  (cytoplasmic)
   Genes: XP_025335187.1 or XP_025337733.1
   KEGG R01009

Genes: XP_025336885.1, XP_025335003.1, XP_025335187.1, XP_025337733.1

Subsystem: N-Glycan biosynthesis